A KEGG organism pathway
Organism: Flammeovirga pectinis (Prokaryotes > Bacteria > Bacteroidota > Flammeovirga)
Derived from the reference map by orthology, which does not show that the pathway is active here.
Only part of this genome's gene assignments is listed here.

## Reaction sequence 1 (genes listed for only part of it)
(1) AMP => IMP. Reaction R00181.
(2) IMP => Inosine. IMP + H2O <=> Inosine + Orthophosphate (R01126, EC 3.1.3.5). Catalysed by 5'-nucleotidase: EI427_21450; 5'/3'-nucleotidase: surE (EI427_07800).
(3) From the substrate of step 1: AMP => Adenosine. AMP + H2O <=> Adenosine + Orthophosphate (R00183, EC 3.1.3.5). Catalysed by 5'-nucleotidase: EI427_21450; 5'/3'-nucleotidase: surE.
(4) Adenosine => Inosine. Adenosine + H2O <=> Inosine + Ammonia (R01560, EC 3.5.4.4). Catalysed by purine-nucleoside/S-methyl-5'-thioadenosine phosphorylase / adenosine deaminase: pgeF (EI427_04165).
(5) Inosine <=> Hypoxanthine. Inosine + Orthophosphate <=> Hypoxanthine + alpha-D-Ribose 1-phosphate (R01863, EC 2.4.2.1). Catalysed by purine-nucleoside phosphorylase: deoD (EI427_06820); purine-nucleoside/S-methyl-5'-thioadenosine phosphorylase / adenosine deaminase: pgeF.
(6) Hypoxanthine => Xanthine. Reaction R01768 or R01769.
(7) Xanthine => Urate. Reaction R02103 or R02107.

## Reaction sequence 2 (genes listed for only part of it)
(1) GMP => Guanosine. GMP + H2O <=> Guanosine + Orthophosphate (R01227, EC 3.1.3.5). Catalysed by 5'-nucleotidase: EI427_21450; 5'/3'-nucleotidase: surE.
(2) Guanosine <=> Guanine. Guanosine + Orthophosphate <=> Guanine + alpha-D-Ribose 1-phosphate (R02147, EC 2.4.2.1). Catalysed by purine-nucleoside phosphorylase: deoD; purine-nucleoside/S-methyl-5'-thioadenosine phosphorylase / adenosine deaminase: pgeF.
(3) Guanine => Xanthine. Reaction R01676.
(4) Xanthine => Urate. Reaction R02103 or R02107.

## Further reactions
- N6-(1,2-Dicarboxyethyl)-AMP => AMP. N6-(1,2-Dicarboxyethyl)-AMP <=> Fumarate + AMP (R01083, EC 4.3.2.2). Catalysed by adenylosuccinate lyase: EI427_08025.
- UMP <=> UDP. ATP + UMP <=> ADP + UDP (R00158, EC 2.7.4.22). Catalysed by uridylate kinase: EI427_13245.
- Adenine <=> AMP. AMP + Diphosphate <=> Adenine + 5-Phospho-alpha-D-ribose 1-diphosphate (R00190, EC 2.4.2.7). Catalysed by adenine phosphoribosyltransferase: EI427_17050.
- Adenine => Hypoxanthine. Adenine + H2O <=> Hypoxanthine + Ammonia (R01244, EC 3.5.4.2). Catalysed by adenine deaminase: ade (EI427_07120).
- Hypoxanthine => IMP. IMP + Diphosphate <=> Hypoxanthine + 5-Phospho-alpha-D-ribose 1-diphosphate (R01132, EC 2.4.2.8). Catalysed by hypoxanthine phosphoribosyltransferase: hpt (EI427_03315).
- dGMP => Deoxyguanosine. dGMP + H2O <=> Deoxyguanosine + Orthophosphate (R01968, EC 3.1.3.5). Catalysed by 5'-nucleotidase: EI427_21450; 5'/3'-nucleotidase: surE.
- Deoxyguanosine <=> Guanine. Deoxyguanosine + Orthophosphate <=> Guanine + 2-Deoxy-D-ribose 1-phosphate (R01969, EC 2.4.2.1). Catalysed by purine-nucleoside phosphorylase: deoD.
- Guanine => GMP. GMP + Diphosphate <=> Guanine + 5-Phospho-alpha-D-ribose 1-diphosphate (R01229, EC 2.4.2.8). Catalysed by hypoxanthine phosphoribosyltransferase: hpt.
- Uracil => UMP. UMP + Diphosphate <=> Uracil + 5-Phospho-alpha-D-ribose 1-diphosphate (R00966, EC 2.4.2.9). Catalysed by uracil phosphoribosyltransferase: EI427_01530; pyrimidine operon attenuation protein / uracil phosphoribosyltransferase: pyrR (EI427_08385), EI427_19175.
- UMP => Uridine. UMP + H2O <=> Uridine + Orthophosphate (R00963, EC 3.1.3.5). Catalysed by 5'-nucleotidase: EI427_21450; 5'/3'-nucleotidase: surE.
- CMP => Cytidine. CMP + H2O <=> Cytidine + Orthophosphate (R00511, EC 3.1.3.5). Catalysed by 5'-nucleotidase: EI427_21450; 5'/3'-nucleotidase: surE.
- Cytidine => Uridine. Cytidine + H2O <=> Uridine + Ammonia (R01878, EC 3.5.4.5). Catalysed by cytidine deaminase: cdd (EI427_19190).
- dUMP => Deoxyuridine. dUMP + H2O <=> Deoxyuridine + Orthophosphate (R02102, EC 3.1.3.5). Catalysed by 5'-nucleotidase: EI427_21450; 5'/3'-nucleotidase: surE.
- Deoxyuridine => dUMP. ATP + Deoxyuridine <=> ADP + dUMP (R02099, EC 2.7.1.21). Catalysed by thymidine kinase: EI427_13315.
- dCMP => Deoxycytidine. dCMP + H2O <=> Deoxycytidine + Orthophosphate (R01664, EC 3.1.3.5). Catalysed by 5'-nucleotidase: EI427_21450; 5'/3'-nucleotidase: surE.
- Deoxycytidine => dCMP. ATP + Deoxycytidine <=> ADP + dCMP (R01666, EC 2.7.1.74). Catalysed by deoxyadenosine/deoxycytidine kinase: EI427_20040, EI427_20045.
- Deoxycytidine => Deoxyuridine. Deoxycytidine + H2O <=> Deoxyuridine + Ammonia (R02485, EC 3.5.4.5). Catalysed by cytidine deaminase: cdd.
- dCTP => dUTP. dCTP + H2O <=> dUTP + Ammonia (R02325, EC 3.5.4.13). Catalysed by dCTP deaminase: EI427_04545.
- dTMP => Thymidine. dTMP + H2O <=> Thymidine + Orthophosphate (R01569, EC 3.1.3.5). Catalysed by 5'-nucleotidase: EI427_21450; 5'/3'-nucleotidase: surE.
- Thymidine => dTMP. ATP + Thymidine <=> ADP + dTMP (R01567, EC 2.7.1.21). Catalysed by thymidine kinase: EI427_13315.
- dTTP => dTMP. dTTP + H2O <=> dTMP + Diphosphate (R11323, EC 3.6.1.-). Catalysed by nucleoside triphosphate pyrophosphatase: maf (EI427_06160).
- Adenosine <=> Adenine. Adenosine + Orthophosphate <=> Adenine + alpha-D-Ribose 1-phosphate (R01561, EC 2.4.2.1). Catalysed by purine-nucleoside phosphorylase: deoD; purine-nucleoside/S-methyl-5'-thioadenosine phosphorylase / adenosine deaminase: pgeF.
- Xanthine => Xanthosine 5'-phosphate. Xanthosine 5'-phosphate + Diphosphate <=> Xanthine + 5-Phospho-alpha-D-ribose 1-diphosphate (R02142, EC 2.4.2.8). Catalysed by hypoxanthine phosphoribosyltransferase: hpt.
- Xanthosine 5'-phosphate => Xanthosine. Xanthosine 5'-phosphate + H2O <=> Xanthosine + Orthophosphate (R02719, EC 3.1.3.5). Catalysed by 5'-nucleotidase: EI427_21450; 5'/3'-nucleotidase: surE.
- Xanthosine <=> Xanthine. Xanthosine + Orthophosphate <=> Xanthine + alpha-D-Ribose 1-phosphate (R02297, EC 2.4.2.1). Catalysed by purine-nucleoside phosphorylase: deoD.
- ATP => dATP. ATP + Formate <=> dATP + CO2 + H2O (R11634, EC 1.1.98.6). Catalysed by ribonucleoside-triphosphate reductase (formate): nrdD (EI427_08675).
- GTP => dGTP. GTP + Formate <=> dGTP + CO2 + H2O (R11633, EC 1.1.98.6). Catalysed by ribonucleoside-triphosphate reductase (formate): nrdD.
- UTP => UMP. UTP + H2O <=> UMP + Diphosphate (R00662, EC 3.6.1.-). Catalysed by nucleoside triphosphate pyrophosphatase: maf.
- UTP => dUTP. UTP + Formate <=> dUTP + CO2 + H2O (R11635, EC 1.1.98.6). Catalysed by ribonucleoside-triphosphate reductase (formate): nrdD.
- CTP => CMP. CTP + H2O <=> CMP + Diphosphate (R00515, EC 3.6.1.-). Catalysed by nucleoside triphosphate pyrophosphatase: maf.
- CTP => dCTP. CTP + Formate <=> dCTP + CO2 + H2O (R11636, EC 1.1.98.6). Catalysed by ribonucleoside-triphosphate reductase (formate): nrdD.
- XTP => Xanthosine 5'-phosphate. XTP + H2O <=> Xanthosine 5'-phosphate + Diphosphate (R02720, EC 3.6.1.66). Catalysed by XTP/dITP diphosphohydrolase: rdgB (EI427_19700).
- dITP => 2'-Deoxyinosine 5'-phosphate. dITP + H2O <=> 2'-Deoxyinosine 5'-phosphate + Diphosphate (R03531, EC 3.6.1.66). Catalysed by XTP/dITP diphosphohydrolase: rdgB.
- 2'-Deoxyinosine 5'-phosphate => Deoxyinosine. 2'-Deoxyinosine 5'-phosphate + H2O <=> Deoxyinosine + Orthophosphate (R12958, EC 3.1.3.5). Catalysed by 5'-nucleotidase: EI427_21450; 5'/3'-nucleotidase: surE.
- Deoxyinosine <=> Hypoxanthine. Deoxyinosine + Orthophosphate <=> Hypoxanthine + 2-Deoxy-D-ribose 1-phosphate (R02748, EC 2.4.2.1). Catalysed by purine-nucleoside phosphorylase: deoD.
- dAMP => Deoxyadenosine. dAMP + H2O <=> Deoxyadenosine + Orthophosphate (R02088, EC 3.1.3.5). Catalysed by 5'-nucleotidase: EI427_21450; 5'/3'-nucleotidase: surE.
- Deoxyadenosine => dAMP. ATP + Deoxyadenosine <=> ADP + dAMP (R02089, EC 2.7.1.76). Catalysed by deoxyadenosine/deoxycytidine kinase: EI427_20040, EI427_20045.
- Deoxyadenosine <=> Adenine. Deoxyadenosine + Orthophosphate <=> Adenine + 2-Deoxy-D-ribose 1-phosphate (R02557, EC 2.4.2.1). Catalysed by purine-nucleoside phosphorylase: deoD.

The pathway described above: Nucleotide metabolism - Flammeovirga pectinis
KEGG pathway fll01232
Class: Pathway map

## Modules complete in this genome
- Adenine ribonucleotide biosynthesis, IMP => ADP,ATP (M00049)
